A KEGG organism pathway
Organism: Rothia amarae (Prokaryotes > Bacteria > Actinomycetota > Rothia)
The steps and any description are KEGG's general ones. This genome's genes are matched to them by orthology.
Only part of this genome's gene assignments is listed here. (part 2 of 4)

## Reaction sequence 28 (genes listed for only part of it)
5) 2-Succinylbenzoate <=> 2-Succinylbenzoyl-CoA. ATP + 2-Succinylbenzoate + CoA <=> AMP + Diphosphate + 2-Succinylbenzoyl-CoA (R04030, EC 6.2.1.26). Catalysed by o-succinylbenzoate---CoA ligase: IDM48_02675.
6) 2-Succinylbenzoyl-CoA <=> 1,4-Dihydroxy-2-naphthoyl-CoA. 2-Succinylbenzoyl-CoA <=> 1,4-Dihydroxy-2-naphthoyl-CoA + H2O (R07263, EC 4.1.3.36). Catalysed by naphthoate synthase: IDM48_02680.
7) 1,4-Dihydroxy-2-naphthoyl-CoA <=> 1,4-Dihydroxy-2-naphthoate. Reaction R07262.
8) 1,4-Dihydroxy-2-naphthoate + all-trans-Polyprenyl diphosphate <=> Demethylmenaquinol. all-trans-Polyprenyl diphosphate + 1,4-Dihydroxy-2-naphthoate <=> Demethylmenaquinol + Diphosphate + CO2 (R10757, EC 2.5.1.74). Catalysed by 1,4-dihydroxy-2-naphthoate polyprenyltransferase: IDM48_02670.
9) Demethylmenaquinol <=> Menaquinol. Demethylmenaquinol + S-Adenosyl-L-methionine <=> Menaquinol + S-Adenosyl-L-homocysteine (R09736, EC 2.1.1.163). Catalysed by demethylmenaquinone methyltransferase / 2-methoxy-6-polyprenyl-1,4-benzoquinol methylase: IDM48_02725.

## Reaction sequence 29 (genes listed for only part of it)
1) L-Aspartate <=> 4-Phospho-L-aspartate. Reaction R00480 (IDM48_09870), as in step 1 of reaction sequence 8.
2) 4-Phospho-L-aspartate <=> L-Aspartate 4-semialdehyde. Reaction R02291 (asd), as in step 2 of reaction sequence 8.
3) L-Aspartate 4-semialdehyde <=> L-Homoserine. Reaction R01773 (IDM48_04715), as in step 3 of reaction sequence 8. Alternatively: Reaction R01775 (IDM48_04715), as in step 3 of reaction sequence 8.
4) L-Homoserine <=> O-Succinyl-L-homoserine. Reaction R01777.
5) O-Succinyl-L-homoserine <=> L-Cystathionine. O-Succinyl-L-homoserine + L-Cysteine <=> L-Cystathionine + Succinate (R03260, EC 2.5.1.48). Catalysed by cystathionine gamma-synthase: IDM48_09545.
6) From the product of step 3: L-Homoserine <=> O-Phospho-L-homoserine. Reaction R01771 (IDM48_04720), as in step 4 of reaction sequence 8.
7) O-Phospho-L-homoserine <=> L-Cystathionine. Reaction R13363.
8) L-Cystathionine <=> L-Homocysteine. Reaction R01286.
9) L-Homocysteine <=> L-Methionine. 5-Methyltetrahydropteroyltri-L-glutamate + L-Homocysteine <=> Tetrahydropteroyltri-L-glutamate + L-Methionine (R04405, EC 2.1.1.14). Catalysed by 5-methyltetrahydropteroyltriglutamate--homocysteine methyltransferase: metE (IDM48_00365).

## Reaction sequence 30
1) Chorismate <=> Anthranilate. Chorismate + Ammonia <=> Anthranilate + Pyruvate + H2O (R00985, EC 4.1.3.27). Catalysed by anthranilate synthase component I: IDM48_06740. Alternatively: Chorismate + L-Glutamine <=> Anthranilate + Pyruvate + L-Glutamate (R00986, EC 4.1.3.27). Catalysed by anthranilate synthase component I: IDM48_06740.
2) Anthranilate <=> N-(5-Phospho-D-ribosyl)anthranilate. N-(5-Phospho-D-ribosyl)anthranilate + Diphosphate <=> Anthranilate + 5-Phospho-alpha-D-ribose 1-diphosphate (R01073, EC 2.4.2.18). Catalysed by anthranilate phosphoribosyltransferase: trpD (IDM48_06190).
3) N-(5-Phospho-D-ribosyl)anthranilate <=> 1-(2-Carboxyphenylamino)-1-deoxy-D-ribulose 5-phosphate (R03509, EC 5.3.1.24). Catalysed by phosphoribosyl isomerase A: priA.
4) 1-(2-Carboxyphenylamino)-1-deoxy-D-ribulose 5-phosphate <=> Indoleglycerol phosphate. 1-(2-Carboxyphenylamino)-1-deoxy-D-ribulose 5-phosphate <=> Indoleglycerol phosphate + CO2 + H2O (R03508, EC 4.1.1.48). Catalysed by indole-3-glycerol phosphate synthase: trpC (IDM48_06725).
5) Indoleglycerol phosphate <=> L-Tryptophan. L-Serine + Indoleglycerol phosphate <=> L-Tryptophan + D-Glyceraldehyde 3-phosphate + H2O (R02722, EC 4.2.1.20). Catalysed by tryptophan synthase alpha chain: IDM48_06715; tryptophan synthase beta chain: trpB (IDM48_06720).

## Reaction sequence 31 (genes listed for only part of it)
1) L-Glutamate <=> L-Glutamyl-tRNA(Glu). tRNA(Glu) + L-Glutamate + ATP <=> L-Glutamyl-tRNA(Glu) + Diphosphate + AMP (R05578, EC 6.1.1.17). Catalysed by glutamyl-tRNA synthetase: gluQRS (IDM48_02695), IDM48_05055.
2) L-Glutamyl-tRNA(Glu) <=> (S)-4-Amino-5-oxopentanoate. Reaction R04109.
3) (S)-4-Amino-5-oxopentanoate <=> 5-Aminolevulinate. 5-Aminolevulinate <=> (S)-4-Amino-5-oxopentanoate (R02272, EC 5.4.3.8). Catalysed by glutamate-1-semialdehyde 2,1-aminomutase: hemL (IDM48_03915).
4) 5-Aminolevulinate <=> Porphobilinogen. 2 5-Aminolevulinate <=> Porphobilinogen + 2 H2O (R00036, EC 4.2.1.24). Catalysed by porphobilinogen synthase: hemB (IDM48_03910).
5) Porphobilinogen <=> Hydroxymethylbilane. 4 Porphobilinogen + H2O <=> Hydroxymethylbilane + 4 Ammonia (R00084, EC 2.5.1.61). Catalysed by hydroxymethylbilane synthase: hemC (IDM48_03900).
6) Hydroxymethylbilane <=> Uroporphyrinogen III. Reaction R03165.
7) Uroporphyrinogen III <=> Coproporphyrinogen III. Uroporphyrinogen III <=> Coproporphyrinogen III + 4 CO2 (R03197, EC 4.1.1.37). Catalysed by uroporphyrinogen decarboxylase: hemE (IDM48_03880).
8) Coproporphyrinogen III <=> Protoporphyrinogen IX. Reaction R03220 or R06895.
9) Protoporphyrinogen IX <=> Protoporphyrin. Protoporphyrinogen IX + 3 Oxygen <=> Protoporphyrin + 3 Hydrogen peroxide (R03222, EC 1.3.3.4). Catalysed by protoporphyrinogen/coproporphyrinogen III oxidase: hemG (IDM48_03885).
10) Protoporphyrin <=> Heme. Reaction R00310.

## Reaction sequence 32 (genes listed for only part of it)
1) Ammonia <=> L-Glutamine. ATP + L-Glutamate + Ammonia <=> ADP + Orthophosphate + L-Glutamine (R00253, EC 6.3.1.2). Catalysed by glutamine synthetase: glnA (IDM48_07085), glnA (IDM48_07100).
2) L-Glutamine <=> Carbamoyl phosphate. 2 ATP + L-Glutamine + HCO3- + H2O <=> 2 ADP + Orthophosphate + L-Glutamate + Carbamoyl phosphate (R00575, EC 6.3.5.5). Catalysed by carbamoyl-phosphate synthase large subunit: carB (IDM48_05970); carbamoyl-phosphate synthase small subunit: carA (IDM48_05965).
3) Carbamoyl phosphate <=> L-Citrulline. Reaction R01398 (argF), as in step 1 of reaction sequence 19.
4) L-Citrulline <=> N-(L-Arginino)succinate. Reaction R01954 (IDM48_07680), as in step 2 of reaction sequence 19.
5) N-(L-Arginino)succinate <=> L-Arginine. Reaction R01086 (argH), as in step 3 of reaction sequence 19.
6) L-Arginine <=> CO2 + Ammonia. Reaction R13308.

## Reaction sequence 33 (genes listed for only part of it)
1) Phosphoenolpyruvate + D-Erythrose 4-phosphate <=> 2-Dehydro-3-deoxy-D-arabino-heptonate 7-phosphate. Phosphoenolpyruvate + D-Erythrose 4-phosphate + H2O <=> 2-Dehydro-3-deoxy-D-arabino-heptonate 7-phosphate + Orthophosphate (R01826, EC 2.5.1.54). Catalysed by 3-deoxy-7-phosphoheptulonate synthase: IDM48_07285.
2) 2-Dehydro-3-deoxy-D-arabino-heptonate 7-phosphate <=> 3-Dehydroquinate. Reaction R03083.
3) 3-Dehydroquinate <=> 3-Dehydroshikimate. 3-Dehydroquinate <=> 3-Dehydroshikimate + H2O (R03084, EC 4.2.1.10). Catalysed by 3-dehydroquinate dehydratase II: aroQ (IDM48_02470).
4) 3-Dehydroshikimate <=> Shikimate. Reaction R02413.
5) Shikimate <=> Shikimate 3-phosphate. Reaction R02412.
6) Shikimate 3-phosphate <=> 5-O-(1-Carboxyvinyl)-3-phosphoshikimate. Phosphoenolpyruvate + Shikimate 3-phosphate <=> Orthophosphate + 5-O-(1-Carboxyvinyl)-3-phosphoshikimate (R03460, EC 2.5.1.19). Catalysed by 3-phosphoshikimate 1-carboxyvinyltransferase: aroA (IDM48_04620).
7) 5-O-(1-Carboxyvinyl)-3-phosphoshikimate <=> Chorismate. 5-O-(1-Carboxyvinyl)-3-phosphoshikimate <=> Chorismate + Orthophosphate (R01714, EC 4.2.3.5). Catalysed by chorismate synthase: aroC (IDM48_05920).

## Reaction sequence 34 (genes listed for only part of it)
1) IMP <=> Xanthosine 5'-phosphate. Reaction R01130.
2) Xanthosine 5'-phosphate <=> GMP. ATP + Xanthosine 5'-phosphate + Ammonia <=> AMP + Diphosphate + GMP (R01230, EC 6.3.5.2). Catalysed by GMP synthase (glutamine-hydrolysing): guaA (IDM48_03410). Alternatively: ATP + Xanthosine 5'-phosphate + L-Glutamine + H2O <=> AMP + Diphosphate + GMP + L-Glutamate (R01231, EC 6.3.5.2). Catalysed by GMP synthase (glutamine-hydrolysing): guaA.
3) GMP <=> GDP. ATP + GMP <=> ADP + GDP (R00332, EC 2.7.4.8). Catalysed by guanylate kinase: gmk (IDM48_05985).
4) GDP <=> GTP. ATP + GDP <=> ADP + GTP (R00330, EC 2.7.4.6). Catalysed by nucleoside-diphosphate kinase: ndk.

## Reaction sequence 35 (genes listed for only part of it)
1) Betaine <=> N,N-Dimethylglycine. Reaction R13016.
2) N,N-Dimethylglycine <=> Sarcosine. Reaction R01564 or R01565 or R13028.
3) Sarcosine <=> Glycine. Sarcosine + H2O + Oxygen <=> Glycine + Formaldehyde + Hydrogen peroxide (R00610, EC 1.5.3.1). Catalysed by sarcosine oxidase, subunit gamma: IDM48_02180. Alternatively: Sarcosine + Tetrahydrofolate + Oxygen <=> Glycine + 5,10-Methylenetetrahydrofolate + Hydrogen peroxide (R12967, EC 1.5.3.24). Catalysed by sarcosine oxidase, subunit gamma: IDM48_02180.
4) Glycine <=> L-Serine. 5,10-Methylenetetrahydrofolate + Glycine + H2O <=> Tetrahydrofolate + L-Serine (R00945, EC 2.1.2.1). Catalysed by glycine hydroxymethyltransferase: IDM48_09120.
5) L-Serine <=> Pyruvate. L-Serine <=> Pyruvate + Ammonia (R00220, EC 4.3.1.17, 4.3.1.19). Catalysed by L-serine dehydratase: IDM48_00810, IDM48_03070; threonine dehydratase: IDM48_08955.

## Reaction sequence 36 (genes listed for only part of it)
1) L-Glutamate <=> 4-Aminobutanoate. Reaction R00261.
2) 4-Aminobutanoate <=> Succinate semialdehyde. 4-Aminobutanoate + 2-Oxoglutarate <=> Succinate semialdehyde + L-Glutamate (R01648, EC 2.6.1.19). Catalysed by 4-aminobutyrate aminotransferase / (S)-3-amino-2-methylpropionate transaminase / 5-aminovalerate transaminase: gabT (IDM48_00700).
3) Succinate semialdehyde <=> Succinate. Succinate semialdehyde + NAD+ + H2O <=> Succinate + NADH + H+ (R00713, EC 1.2.1.16). Catalysed by succinate-semialdehyde dehydrogenase / glutarate-semialdehyde dehydrogenase: IDM48_00600, IDM48_01260, IDM48_10160. Alternatively: Succinate semialdehyde + NADP+ + H2O <=> Succinate + NADPH + H+ (R00714, EC 1.2.1.16, 1.2.1.79). Catalysed by succinate-semialdehyde dehydrogenase / glutarate-semialdehyde dehydrogenase: IDM48_00600, IDM48_01260, IDM48_10160.

## Further reactions
- Acetyl-[acyl-carrier protein] + Malonyl-[acyl-carrier protein] <=> Acetoacetyl-[acp]. Acetyl-[acyl-carrier protein] + Malonyl-[acyl-carrier protein] <=> Acetoacetyl-[acp] + CO2 + Acyl-carrier protein (R04355, EC 2.3.1.179). Catalysed by 3-oxoacyl-[acyl-carrier-protein] synthase II: fabF (IDM48_05335).
- Butyryl-[acp] + Malonyl-[acyl-carrier protein] <=> 3-Oxohexanoyl-[acp]. Butyryl-[acp] + Malonyl-[acyl-carrier protein] <=> 3-Oxohexanoyl-[acp] + CO2 + Acyl-carrier protein (R04952, EC 2.3.1.179). Catalysed by 3-oxoacyl-[acyl-carrier-protein] synthase II: fabF.
- Hexanoyl-[acp] + Malonyl-[acyl-carrier protein] <=> 3-Oxooctanoyl-[acp]. Hexanoyl-[acp] + Malonyl-[acyl-carrier protein] <=> 3-Oxooctanoyl-[acp] + CO2 + Acyl-carrier protein (R04957, EC 2.3.1.179). Catalysed by 3-oxoacyl-[acyl-carrier-protein] synthase II: fabF.
- Octanoyl-[acp] + Malonyl-[acyl-carrier protein] <=> 3-Oxodecanoyl-[acp]. Octanoyl-[acp] + Malonyl-[acyl-carrier protein] <=> 3-Oxodecanoyl-[acp] + CO2 + Acyl-carrier protein (R04960, EC 2.3.1.179). Catalysed by 3-oxoacyl-[acyl-carrier-protein] synthase II: fabF.
- Decanoyl-[acp] + Malonyl-[acyl-carrier protein] <=> 3-Oxododecanoyl-[acp]. Decanoyl-[acp] + Malonyl-[acyl-carrier protein] <=> 3-Oxododecanoyl-[acp] + CO2 + Acyl-carrier protein (R04963, EC 2.3.1.179). Catalysed by 3-oxoacyl-[acyl-carrier-protein] synthase II: fabF.
- Dodecanoyl-[acyl-carrier protein] + Malonyl-[acyl-carrier protein] <=> 3-Oxotetradecanoyl-[acp]. Dodecanoyl-[acyl-carrier protein] + Malonyl-[acyl-carrier protein] <=> 3-Oxotetradecanoyl-[acp] + CO2 + Acyl-carrier protein (R04726, EC 2.3.1.179). Catalysed by 3-oxoacyl-[acyl-carrier-protein] synthase II: fabF.
- Tetradecanoyl-[acp] + Malonyl-[acyl-carrier protein] <=> 3-Oxohexadecanoyl-[acp]. Tetradecanoyl-[acp] + Malonyl-[acyl-carrier protein] <=> 3-Oxohexadecanoyl-[acp] + CO2 + Acyl-carrier protein (R04968, EC 2.3.1.179). Catalysed by 3-oxoacyl-[acyl-carrier-protein] synthase II: fabF.
- Succinate <=> Succinyl-CoA. ATP + Succinate + CoA <=> ADP + Orthophosphate + Succinyl-CoA (R00405, EC 6.2.1.5). Catalysed by succinyl-CoA synthetase alpha subunit: sucD (IDM48_02195); succinyl-CoA synthetase beta subunit: sucC (IDM48_02190).
- GTP <=> Formamidopyrimidine nucleoside triphosphate. GTP + H2O <=> Formamidopyrimidine nucleoside triphosphate (R00428, EC 3.5.4.16). Catalysed by GTP cyclohydrolase IA: folE (IDM48_01460).
- Formamidopyrimidine nucleoside triphosphate <=> 2,5-Diaminopyrimidine nucleoside triphosphate. Formamidopyrimidine nucleoside triphosphate + H2O <=> 2,5-Diaminopyrimidine nucleoside triphosphate + Formate (R05046, EC 3.5.4.16). Catalysed by GTP cyclohydrolase IA: folE.
- 2,5-Diaminopyrimidine nucleoside triphosphate <=> 2,5-Diamino-6-(5'-triphosphoryl-3',4'-trihydroxy-2'-oxopentyl)-amino-4-oxopyrimidine (R05048, EC 3.5.4.16). Catalysed by GTP cyclohydrolase IA: folE.
- 2,5-Diamino-6-(5'-triphosphoryl-3',4'-trihydroxy-2'-oxopentyl)-amino-4-oxopyrimidine <=> 7,8-Dihydroneopterin 3'-triphosphate. 7,8-Dihydroneopterin 3'-triphosphate + H2O <=> 2,5-Diamino-6-(5'-triphosphoryl-3',4'-trihydroxy-2'-oxopentyl)-amino-4-oxopyrimidine (R04639, EC 3.5.4.16). Catalysed by GTP cyclohydrolase IA: folE.
- 7,8-Dihydroneopterin <=> 6-(Hydroxymethyl)-7,8-dihydropterin. 7,8-Dihydroneopterin <=> Glycolaldehyde + 6-(Hydroxymethyl)-7,8-dihydropterin (R03504, EC 4.1.2.25). Catalysed by 7,8-dihydroneopterin aldolase/epimerase/oxygenase: folB (IDM48_01485).
- 6-(Hydroxymethyl)-7,8-dihydropterin <=> 6-Hydroxymethyl-7,8-dihydropterin diphosphate. ATP + 6-(Hydroxymethyl)-7,8-dihydropterin <=> AMP + 6-Hydroxymethyl-7,8-dihydropterin diphosphate (R03503, EC 2.7.6.3). Catalysed by 2-amino-4-hydroxy-6-hydroxymethyldihydropteridine diphosphokinase: folK (IDM48_01490).
- 6-(Hydroxymethyl)-7,8-dihydropterin <=> Dihydropteroate. 6-(Hydroxymethyl)-7,8-dihydropterin + 4-Aminobenzoate <=> Dihydropteroate + H2O (R03066, EC 2.5.1.15). Catalysed by dihydropteroate synthase: folP (IDM48_01480).
- 6-Hydroxymethyl-7,8-dihydropterin diphosphate <=> Dihydropteroate. 6-Hydroxymethyl-7,8-dihydropterin diphosphate + 4-Aminobenzoate <=> Diphosphate + Dihydropteroate (R03067, EC 2.5.1.15). Catalysed by dihydropteroate synthase: folP.
- 5'-Methylthioadenosine <=> 5-Methylthio-D-ribose. 5'-Methylthioadenosine + H2O <=> Adenine + 5-Methylthio-D-ribose (R01401, EC 3.2.2.9). Catalysed by adenosylhomocysteine nucleosidase: mtnN (IDM48_08015).
- Uroporphyrinogen III <=> Precorrin 2. 2 S-Adenosyl-L-methionine + Uroporphyrinogen III <=> 2 S-Adenosyl-L-homocysteine + Precorrin 2 (R03194, EC 2.1.1.107). Catalysed by uroporphyrin-III C-methyltransferase: cobA (IDM48_05585).
- 2-Amino-2-deoxyisochorismate <=> (5S,6S)-6-Amino-5-hydroxycyclohexa-1,3-diene-1-carboxylate. 2-Amino-2-deoxyisochorismate + H2O <=> (5S,6S)-6-Amino-5-hydroxycyclohexa-1,3-diene-1-carboxylate + Pyruvate (R11463, EC 3.3.2.15). Catalysed by trans-2,3-dihydro-3-hydroxyanthranilic acid synthase: IDM48_01840.
- 5-Aminopentanoate <=> 5-Oxopentanoate. 5-Aminopentanoate + 2-Oxoglutarate <=> 5-Oxopentanoate + L-Glutamate (R02274, EC 2.6.1.48). Catalysed by 4-aminobutyrate aminotransferase / (S)-3-amino-2-methylpropionate transaminase / 5-aminovalerate transaminase: gabT.
- 5-Oxopentanoate <=> Glutarate. 5-Oxopentanoate + NAD+ + H2O <=> Glutarate + NADH + H+ (R02401, EC 1.2.1.20). Catalysed by succinate-semialdehyde dehydrogenase / glutarate-semialdehyde dehydrogenase: IDM48_00600, IDM48_01260, IDM48_10160.
- L-2-Aminoadipate <=> 2-Oxoadipate. L-2-Aminoadipate + 2-Oxoglutarate <=> 2-Oxoadipate + L-Glutamate (R01939, EC 2.6.1.39). Catalysed by 2-aminoadipate transaminase: IDM48_10525.
- D-Glycerate <=> 2-Phospho-D-glycerate. D-Glycerate + ATP <=> 2-Phospho-D-glycerate + ADP (R08572, EC 2.7.1.165). Catalysed by glycerate 2-kinase: IDM48_11145.
- Glyoxylate + L-Glutamate <=> 2-Oxoglutarate + Glycine. Glycine + 2-Oxoglutarate <=> Glyoxylate + L-Glutamate (R00372, EC 2.6.1.-). Catalysed by 2-aminoadipate transaminase: IDM48_10525.
- Glyoxylate <=> Glycine. L-Alanine + Glyoxylate <=> Pyruvate + Glycine (R00369, EC 2.6.1.-). Catalysed by 2-aminoadipate transaminase: IDM48_10525.
- Malonyl-[acp] methyl ester <=> 3-Ketoglutaryl-[acp] methyl ester. Malonyl-[acp] methyl ester + Malonyl-[acyl-carrier protein] <=> 3-Ketoglutaryl-[acp] methyl ester + CO2 + Acyl-carrier protein (R10115, EC 2.3.1.179). Catalysed by 3-oxoacyl-[acyl-carrier-protein] synthase II: fabF.
- Glutaryl-[acp] methyl ester <=> 3-Ketopimeloyl-[acp] methyl ester. Glutaryl-[acp] methyl ester + Malonyl-[acyl-carrier protein] <=> 3-Ketopimeloyl-[acp] methyl ester + CO2 + Acyl-carrier protein (R10119, EC 2.3.1.179). Catalysed by 3-oxoacyl-[acyl-carrier-protein] synthase II: fabF.
- Guanosine <=> alpha-D-Ribose 1-phosphate. Guanosine + Orthophosphate <=> Guanine + alpha-D-Ribose 1-phosphate (R02147, EC 2.4.2.1). Catalysed by purine-nucleoside phosphorylase: IDM48_08535; purine-nucleoside phosphorylase: deoD (IDM48_00650).
- GTP <=> 2,5-Diamino-6-(5-phospho-D-ribosylamino)pyrimidin-4(3H)-one. GTP + 4 H2O <=> Formate + 2,5-Diamino-6-(5-phospho-D-ribosylamino)pyrimidin-4(3H)-one + 2 Orthophosphate (R00425, EC 3.5.4.25). Catalysed by GTP cyclohydrolase II: IDM48_06785.
- 2,5-Diamino-6-(5-phospho-D-ribosylamino)pyrimidin-4(3H)-one <=> 5-Amino-6-(5'-phosphoribosylamino)uracil. 2,5-Diamino-6-(5-phospho-D-ribosylamino)pyrimidin-4(3H)-one + H2O <=> 5-Amino-6-(5'-phosphoribosylamino)uracil + Ammonia (R03459, EC 3.5.4.26). Catalysed by diaminohydroxyphosphoribosylaminopyrimidine deaminase / 5-amino-6-(5-phosphoribosylamino)uracil reductase: ribD (IDM48_06795).
- 5-Amino-6-(5'-phosphoribosylamino)uracil <=> 5-Amino-6-(5'-phospho-D-ribitylamino)uracil. 5-Amino-6-(5'-phospho-D-ribitylamino)uracil + NADP+ <=> 5-Amino-6-(5'-phosphoribosylamino)uracil + NADPH + H+ (R03458, EC 1.1.1.193). Catalysed by diaminohydroxyphosphoribosylaminopyrimidine deaminase / 5-amino-6-(5-phosphoribosylamino)uracil reductase: ribD.
- D-Ribulose 5-phosphate <=> L-3,4-Dihydroxybutan-2-one 4-phosphate. D-Ribulose 5-phosphate <=> L-3,4-Dihydroxybutan-2-one 4-phosphate + Formate (R07281, EC 4.1.99.12). Catalysed by 3,4-dihydroxy 2-butanone 4-phosphate synthase: ribB (IDM48_06790).
- Riboflavin <=> FMN. ATP + Riboflavin <=> ADP + FMN (R00549, EC 2.7.1.26). Catalysed by riboflavin kinase / FMN adenylyltransferase: IDM48_08025.
- FMN <=> FAD. ATP + FMN <=> Diphosphate + FAD (R00161, EC 2.7.7.2). Catalysed by riboflavin kinase / FMN adenylyltransferase: IDM48_08025.
- 4-Amino-5-hydroxymethyl-2-methylpyrimidine diphosphate + 2-(2-Carboxy-4-methylthiazol-5-yl)ethyl phosphate <=> Thiamin monophosphate. 4-Amino-5-hydroxymethyl-2-methylpyrimidine diphosphate + 2-(2-Carboxy-4-methylthiazol-5-yl)ethyl phosphate <=> Thiamin monophosphate + Diphosphate + CO2 (R10712, EC 2.5.1.3). Catalysed by thiamine-phosphate pyrophosphorylase: thiE.
- Thiamin monophosphate <=> Thiamin diphosphate. ATP + Thiamin monophosphate <=> ADP + Thiamin diphosphate (R00617, EC 2.7.4.16). Catalysed by thiamine-monophosphate kinase: thiL (IDM48_05160).
- 2-Methoxy-6-all-trans-polyprenyl-1,4-benzoquinol <=> 5-Methoxy-2-methyl-3-(all-trans-polyprenyl)benzene-1,4-diol. S-Adenosyl-L-methionine + 2-Methoxy-6-all-trans-polyprenyl-1,4-benzoquinol <=> S-Adenosyl-L-homocysteine + 5-Methoxy-2-methyl-3-(all-trans-polyprenyl)benzene-1,4-diol (R09737, EC 2.1.1.201). Catalysed by demethylmenaquinone methyltransferase / 2-methoxy-6-polyprenyl-1,4-benzoquinol methylase: IDM48_02725.
- meso-2,6-Diaminoheptanedioate <=> L-Lysine. meso-2,6-Diaminoheptanedioate <=> L-Lysine + CO2 (R00451, EC 4.1.1.20). Catalysed by diaminopimelate decarboxylase: IDM48_01080, IDM48_04710.
- 2,3,4,5-Tetrahydrodipicolinate <=> N-Succinyl-2-L-amino-6-oxoheptanedioate. Succinyl-CoA + 2,3,4,5-Tetrahydrodipicolinate + H2O <=> CoA + N-Succinyl-2-L-amino-6-oxoheptanedioate (R04365, EC 2.3.1.117). Catalysed by 2,3,4,5-tetrahydropyridine-2,6-dicarboxylate N-succinyltransferase: dapD (IDM48_03770).
- Phenylacetyl-CoA <=> 2-(1,2-Epoxy-1,2-dihydrophenyl)acetyl-CoA. Phenylacetyl-CoA + Oxygen + NADPH + H+ <=> 2-(1,2-Epoxy-1,2-dihydrophenyl)acetyl-CoA + H2O + NADP+ (R09838, EC 1.14.13.149). Catalysed by ring-1,2-phenylacetyl-CoA epoxidase subunit PaaA: paaA (IDM48_10245); ring-1,2-phenylacetyl-CoA epoxidase subunit PaaB: paaB (IDM48_10250); ring-1,2-phenylacetyl-CoA epoxidase subunit PaaC: paaC (IDM48_10255); ring-1,2-phenylacetyl-CoA epoxidase subunit PaaD: paaJ (IDM48_10260); ring-1,2-phenylacetyl-CoA epoxidase subunit PaaE: paaK (IDM48_10265).
- 2-Oxepin-2(3H)-ylideneacetyl-CoA <=> 3-Oxo-5,6-dehydrosuberyl-CoA semialdehyde. 2-Oxepin-2(3H)-ylideneacetyl-CoA + H2O <=> 3-Oxo-5,6-dehydrosuberyl-CoA semialdehyde (R09836, EC 3.3.2.12). Catalysed by oxepin-CoA hydrolase / 3-oxo-5,6-dehydrosuberyl-CoA semialdehyde dehydrogenase: paaZ (IDM48_10220).
- 3-Oxo-5,6-dehydrosuberyl-CoA semialdehyde <=> 3-Oxo-5,6-dehydrosuberyl-CoA. 3-Oxo-5,6-dehydrosuberyl-CoA semialdehyde + NADP+ + H2O <=> 3-Oxo-5,6-dehydrosuberyl-CoA + NADPH + H+ (R09820, EC 1.2.1.91). Catalysed by oxepin-CoA hydrolase / 3-oxo-5,6-dehydrosuberyl-CoA semialdehyde dehydrogenase: paaZ.
- (3S)-3-Hydroxyadipyl-CoA <=> 3-Oxoadipyl-CoA. (3S)-3-Hydroxyadipyl-CoA + NAD+ <=> 3-Oxoadipyl-CoA + NADH + H+ (R06941, EC 1.1.1.157). Catalysed by 3-hydroxybutyryl-CoA dehydrogenase: IDM48_10205.
- Coproporphyrinogen III <=> Coproporphyrin III. Coproporphyrinogen III + 3 Oxygen <=> Coproporphyrin III + 3 Hydrogen peroxide (R04178, EC 1.3.3.15). Catalysed by protoporphyrinogen/coproporphyrinogen III oxidase: hemG.
- Deamino-NAD+ <=> NAD+. ATP + Deamino-NAD+ + Ammonia <=> AMP + Diphosphate + NAD+ (R00189, EC 6.3.1.5). Catalysed by NAD+ synthase: nadE (IDM48_10300).
- (Z)-But-2-ene-1,2,3-tricarboxylate <=> (2S,3R)-3-Hydroxybutane-1,2,3-tricarboxylate. (2S,3R)-3-Hydroxybutane-1,2,3-tricarboxylate <=> (Z)-But-2-ene-1,2,3-tricarboxylate + H2O (R04425, EC 4.2.1.99). Catalysed by aconitate hydratase A / 2-methylisocitrate dehydratase: acnA.
- 4-Methyl-2-oxopentanoate + Thiamin diphosphate <=> 3-Methyl-1-hydroxybutyl-ThPP + CO2 (R07601, EC 1.2.4.4). Catalysed by 2-oxoisovalerate dehydrogenase E1 component subunit beta: IDM48_01915.
- 3-Methyl-1-hydroxybutyl-ThPP + Enzyme N6-(lipoyl)lysine <=> [Dihydrolipoyllysine-residue (2-methylpropanoyl)transferase] S-(3-methylbutanoyl)dihydrolipoyllysine + Thiamin diphosphate (R07602, EC 1.2.4.4). Catalysed by 2-oxoisovalerate dehydrogenase E1 component subunit beta: IDM48_01915.
- [Dihydrolipoyllysine-residue (2-methylpropanoyl)transferase] S-(3-methylbutanoyl)dihydrolipoyllysine <=> 3-Methylbutanoyl-CoA + Enzyme N6-(dihydrolipoyl)lysine. 3-Methylbutanoyl-CoA + Enzyme N6-(dihydrolipoyl)lysine <=> CoA + [Dihydrolipoyllysine-residue (2-methylpropanoyl)transferase] S-(3-methylbutanoyl)dihydrolipoyllysine (R04097, EC 2.3.1.168). Catalysed by 2-oxoisovalerate dehydrogenase E2 component (dihydrolipoyl transacylase): IDM48_01920.
- Enzyme N6-(dihydrolipoyl)lysine <=> Enzyme N6-(lipoyl)lysine. Enzyme N6-(dihydrolipoyl)lysine + NAD+ <=> Enzyme N6-(lipoyl)lysine + NADH + H+ (R07618, EC 1.8.1.4). Catalysed by dihydrolipoyl dehydrogenase: lpdA.
- 2-C-Methyl-D-erythritol 2,4-cyclodiphosphate <=> 1-Hydroxy-2-methyl-2-butenyl 4-diphosphate. 2-C-Methyl-D-erythritol 2,4-cyclodiphosphate + 2 Reduced ferredoxin <=> 1-Hydroxy-2-methyl-2-butenyl 4-diphosphate + H2O + 2 Oxidized ferredoxin (R08689, EC 1.17.7.1). Catalysed by (E)-4-hydroxy-3-methylbut-2-enyl-diphosphate synthase: ispG (IDM48_08100).
- 2-C-Methyl-D-erythritol 2,4-cyclodiphosphate <=> 1-Hydroxy-2-methyl-2-butenyl 4-diphosphate. 1-Hydroxy-2-methyl-2-butenyl 4-diphosphate + H2O + Oxidized flavodoxin <=> 2-C-Methyl-D-erythritol 2,4-cyclodiphosphate + Reduced flavodoxin (R10859, EC 1.17.7.3). Catalysed by (E)-4-hydroxy-3-methylbut-2-enyl-diphosphate synthase: ispG.
- Oxaloacetate <=> L-Aspartate. L-Aspartate + 2-Oxoglutarate <=> Oxaloacetate + L-Glutamate (R00355, EC 2.6.1.1). Catalysed by aspartate aminotransferase: IDM48_02905.
- Pyruvate <=> L-Alanine. L-Alanine + 2-Oxoglutarate <=> Pyruvate + L-Glutamate (R00258, EC 2.6.1.2). Catalysed by alanine-synthesizing transaminase: IDM48_03525.
- N-Acetyl-L-citrulline <=> L-Citrulline. N-Acetyl-L-citrulline + H2O <=> Acetate + L-Citrulline (R09107, EC 3.5.1.16). Catalysed by acetylornithine deacetylase: IDM48_00490.
- Indoleglycerol phosphate <=> Indole. Indoleglycerol phosphate <=> Indole + D-Glyceraldehyde 3-phosphate (R02340, EC 4.2.1.20). Catalysed by tryptophan synthase alpha chain: IDM48_06715; tryptophan synthase beta chain: trpB.
- 3-Methyl-2-oxobutanoic acid <=> 2-Dehydropantoate. 5,10-Methylenetetrahydrofolate + 3-Methyl-2-oxobutanoic acid + H2O <=> Tetrahydrofolate + 2-Dehydropantoate (R01226, EC 2.1.2.11). Catalysed by 3-methyl-2-oxobutanoate hydroxymethyltransferase: panB (IDM48_07105).
- Acetate <=> Acetyl-CoA. ATP + Acetate + CoA <=> AMP + Diphosphate + Acetyl-CoA (R00235, EC 6.2.1.1). Catalysed by acetyl-CoA synthetase: acs (IDM48_02475).
- D-Glucose 1-phosphate <=> UDP-glucose. UTP + D-Glucose 1-phosphate <=> Diphosphate + UDP-glucose (R00289, EC 2.7.7.9). Catalysed by UTP--glucose-1-phosphate uridylyltransferase: galU (IDM48_03485).
- 2-Oxo-3-hydroxy-4-phosphobutanoate <=> O-Phospho-4-hydroxy-L-threonine. O-Phospho-4-hydroxy-L-threonine + 2-Oxoglutarate <=> 2-Oxo-3-hydroxy-4-phosphobutanoate + L-Glutamate (R05085, EC 2.6.1.52). Catalysed by phosphoserine aminotransferase: IDM48_02125.
- Adenosine <=> Inosine. Adenosine + H2O <=> Inosine + Ammonia (R01560, EC 3.5.4.4). Catalysed by adenosine deaminase: IDM48_09020.
- Inosine <=> Hypoxanthine. Inosine + Orthophosphate <=> Hypoxanthine + alpha-D-Ribose 1-phosphate (R01863, EC 2.4.2.1). Catalysed by purine-nucleoside phosphorylase: IDM48_08535; purine-nucleoside phosphorylase: deoD.
- Thiamin monophosphate <=> Thiamine. Thiamin monophosphate + H2O <=> Thiamine + Orthophosphate (R02135, EC 3.1.3.100). Catalysed by ribosome biogenesis GTPase / thiamine phosphate phosphatase: rsgA (IDM48_00550), rsgA (IDM48_04615).
- Carbamoyl phosphate <=> N-Carbamoyl-L-aspartate. Carbamoyl phosphate + L-Aspartate <=> Orthophosphate + N-Carbamoyl-L-aspartate (R01397, EC 2.1.3.2). Catalysed by aspartate carbamoyltransferase catalytic subunit: IDM48_05950.
- Orotidine 5'-phosphate <=> UMP. Orotidine 5'-phosphate <=> UMP + CO2 (R00965, EC 4.1.1.23). Catalysed by orotidine-5'-phosphate decarboxylase: pyrF (IDM48_05975).
- L-Histidine <=> Urocanate. L-Histidine <=> Urocanate + Ammonia (R01168, EC 4.3.1.3). Catalysed by histidine ammonia-lyase: hutH (IDM48_07480).
- N-Formimino-L-glutamate <=> L-Glutamate. N-Formimino-L-glutamate + H2O <=> L-Glutamate + Formamide (R02285, EC 3.5.3.8). Catalysed by formiminoglutamase: hutG (IDM48_07475).
- Dethiobiotin <=> Biotin. Dethiobiotin + Sulfur donor + 2 S-Adenosyl-L-methionine + 2 e- + 2 H+ <=> Biotin + 2 L-Methionine + 2 5'-Deoxyadenosine (R01078, EC 2.8.1.6). Catalysed by biotin synthase: bioB (IDM48_00275).
- D-Glucose 1-phosphate <=> ADP-glucose. ATP + D-Glucose 1-phosphate <=> Diphosphate + ADP-glucose (R00948, EC 2.7.7.27). Catalysed by glucose-1-phosphate adenylyltransferase: IDM48_09965.
- L-Threonine <=> 2-Oxobutanoate. L-Threonine <=> 2-Oxobutanoate + Ammonia (R00996, EC 4.3.1.19). Catalysed by threonine dehydratase: IDM48_08955.
- S-Adenosyl-L-homocysteine <=> S-Ribosyl-L-homocysteine. S-Adenosyl-L-homocysteine + H2O <=> S-Ribosyl-L-homocysteine + Adenine (R00194, EC 3.2.2.9). Catalysed by adenosylhomocysteine nucleosidase: mtnN.
- S-Ribosyl-L-homocysteine <=> L-Homocysteine. S-Ribosyl-L-homocysteine <=> (S)-4,5-Dihydroxypentane-2,3-dione + L-Homocysteine (R01291, EC 4.4.1.21). Catalysed by S-ribosylhomocysteine lyase: IDM48_08010.
- N-Acetylornithine <=> L-Ornithine. N-Acetylornithine + H2O <=> Acetate + L-Ornithine (R00669, EC 3.5.1.16). Catalysed by acetylornithine deacetylase: IDM48_00490.
- L-Tyrosine <=> 3-(4-Hydroxyphenyl)pyruvate. L-Tyrosine + 2-Oxoglutarate <=> 3-(4-Hydroxyphenyl)pyruvate + L-Glutamate (R00734, EC 2.6.1.1). Catalysed by aspartate aminotransferase: IDM48_02905.
- (R)-Pantoate + beta-Alanine <=> Pantothenate. ATP + (R)-Pantoate + beta-Alanine <=> AMP + Diphosphate + Pantothenate (R02473, EC 6.3.2.1). Catalysed by pantoate--beta-alanine ligase: IDM48_01515.
- 2-Hydroxy-5-carboxymethylmuconate semialdehyde <=> 5-Carboxymethyl-2-hydroxymuconate. 2-Hydroxy-5-carboxymethylmuconate semialdehyde + NAD+ + H2O <=> 5-Carboxymethyl-2-hydroxymuconate + NADH + H+ (R04418, EC 1.2.1.60). Catalysed by 5-carboxymethyl-2-hydroxymuconic-semialdehyde dehydrogenase: hpaE (IDM48_07770).
- GTP <=> (8S)-3',8-Cyclo-7,8-dihydroguanosine 5'-triphosphate. GTP + S-Adenosyl-L-methionine + Reduced acceptor <=> (8S)-3',8-Cyclo-7,8-dihydroguanosine 5'-triphosphate + 5'-Deoxyadenosine + L-Methionine + Acceptor (R09394, EC 4.1.99.22). Catalysed by GTP 3',8-cyclase: moaA (IDM48_02995).
- (8S)-3',8-Cyclo-7,8-dihydroguanosine 5'-triphosphate <=> Precursor Z. (8S)-3',8-Cyclo-7,8-dihydroguanosine 5'-triphosphate + H2O <=> Precursor Z + Diphosphate (R11372, EC 4.6.1.17). Catalysed by cyclic pyranopterin monophosphate synthase: moaC (IDM48_03015).
- L-Glutamate + L-Cysteine <=> gamma-L-Glutamyl-L-cysteine. ATP + L-Glutamate + L-Cysteine <=> ADP + Orthophosphate + gamma-L-Glutamyl-L-cysteine (R00894, EC 6.3.2.2). Catalysed by glutamate---cysteine ligase / carboxylate-amine ligase: IDM48_03360.
- UDP <=> UTP. ATP + UDP <=> ADP + UTP (R00156, EC 2.7.4.6). Catalysed by nucleoside-diphosphate kinase: ndk.
- CTP <=> CDP. ATP + CDP <=> ADP + CTP (R00570, EC 2.7.4.6). Catalysed by nucleoside-diphosphate kinase: ndk.
- Sulfate <=> Adenylyl sulfate. ATP + Sulfate <=> Diphosphate + Adenylyl sulfate (R00529, EC 2.7.7.4). Catalysed by sulfate adenylyltransferase subunit 1: IDM48_05570; sulfate adenylyltransferase subunit 2: IDM48_05565.
- 3'-Phosphoadenylyl sulfate <=> Sulfite. Thioredoxin + 3'-Phosphoadenylyl sulfate <=> Thioredoxin disulfide + Sulfite + Adenosine 3',5'-bisphosphate (R02021, EC 1.8.4.8). Catalysed by phosphoadenosine phosphosulfate reductase: IDM48_05560.
- (R)-2-Methylmalate <=> 2-Methylmaleate. (R)-2-Methylmalate <=> 2-Methylmaleate + H2O (R03896, EC 4.2.1.35). Catalysed by 3-isopropylmalate/(R)-2-methylmalate dehydratase large subunit: leuC; 3-isopropylmalate/(R)-2-methylmalate dehydratase small subunit: leuD.
- 2-Methylmaleate <=> D-erythro-3-Methylmalate. 2-Methylmaleate + H2O <=> D-erythro-3-Methylmalate (R03898, EC 4.2.1.35). Catalysed by 3-isopropylmalate/(R)-2-methylmalate dehydratase large subunit: leuC; 3-isopropylmalate/(R)-2-methylmalate dehydratase small subunit: leuD.
- alpha-D-Galactose <=> alpha-D-Galactose 1-phosphate. ATP + alpha-D-Galactose <=> ADP + alpha-D-Galactose 1-phosphate (R01092, EC 2.7.1.6). Catalysed by galactokinase: IDM48_00260.
- Prephenate <=> Phenylpyruvate. Prephenate <=> Phenylpyruvate + H2O + CO2 (R01373, EC 4.2.1.51). Catalysed by prephenate dehydratase: pheA (IDM48_01345).
- Phenylpyruvate <=> L-Phenylalanine. L-Phenylalanine + 2-Oxoglutarate <=> Phenylpyruvate + L-Glutamate (R00694, EC 2.6.1.1). Catalysed by aspartate aminotransferase: IDM48_02905.
- Dihydrolipoylprotein <=> Enzyme N6-(dihydrolipoyl)lysine. Dihydrolipoylprotein + Lipoyl-carrier protein E2 <=> Glycine cleavage system H + Enzyme N6-(dihydrolipoyl)lysine (R12432, EC 2.3.1.204). Catalysed by lipoyl-[GcvH]:protein N-lipoyltransferase: IDM48_05755.
- L-Arogenate <=> L-Phenylalanine. L-Arogenate <=> L-Phenylalanine + H2O + CO2 (R00691, EC 4.2.1.51). Catalysed by prephenate dehydratase: pheA.
- Hexadecanoic acid <=> Palmitoyl-CoA. ATP + Hexadecanoic acid + CoA <=> AMP + Palmitoyl-CoA + Diphosphate (R01280, EC 6.2.1.3). Catalysed by long-chain-fatty-acid---CoA ligase: IDM48_01955, IDM48_07300, IDM48_07685.
- D-Ribose 5-phosphate + D-Glyceraldehyde 3-phosphate + L-Glutamine <=> Pyridoxal phosphate. D-Ribose 5-phosphate + D-Glyceraldehyde 3-phosphate + L-Glutamine <=> Pyridoxal phosphate + L-Glutamate + 3 H2O + Orthophosphate (R10089, EC 4.3.3.6). Catalysed by pyridoxal 5'-phosphate synthase pdxS subunit: pdxS (IDM48_00855); pyridoxal 5'-phosphate synthase pdxT subunit: pdxT (IDM48_00850).
- 2-Oxoadipate <=> Glutaryl-CoA. 2-Oxoadipate + CoA + NAD+ <=> Glutaryl-CoA + CO2 + NADH + H+ (R01933, EC 1.2.1.-). Catalysed by dihydrolipoyl dehydrogenase: lpdA.

The pathway described above: Metabolic pathways - Rothia amarae
KEGG pathway rama01100
